data_sd07 (SysBioInra/RBApy): Transport
Organism: Synechocystis sp. PCC 6803
109 reactions and 103 genes.

1. O2 transport (diffusion), pp
   O2 [periplasm] <-> O2 [cytosplasm]

2. O2 transport (diffusion), lumen
   O2 [thylakoid] <-> O2 [cytosplasm]

3. glucose transport via diffusion (extracellular to periplasm)
   D-Glucose [extracellular] <-> D-Glucose [periplasm]

4. D-glucose transport in via proton symport (periplasm)
   H+ [periplasm] + D-Glucose [periplasm] <-> D-Glucose [cytosplasm] + H+ [cytosplasm]
   Genes: sll0771

5. D-fructose transport via diffusion (extracellular to periplasm)
   D-Fructose [extracellular] <-> D-Fructose [periplasm]

6. D-fructose transport in via proton symport (periplasm)
   H+ [periplasm] + D-Fructose [periplasm] -> H+ [cytosplasm] + D-Fructose [cytosplasm]
   Genes: sll0771

7. L-glutamate transport via diffusion (extracellular to periplasm)
   L-Glutamate [extracellular] <-> L-Glutamate [periplasm]

8. Na+/glutamate symport (periplasm)
   L-Glutamate [periplasm] + Sodium [periplasm] -> L-Glutamate [cytosplasm] + Sodium [cytosplasm]
   Genes: slr1145

9. TRAP system glutamate simport (periplasm)
   H+ [periplasm] + L-Glutamate [periplasm] -> H+ [cytosplasm] + L-Glutamate [cytosplasm]
   Genes: sll1102 and sll1103and sll1104

10. Bicarbonate transport via diffusion (extracellular to periplasm)
   Bicarbonate [extracellular] <-> Bicarbonate [periplasm]

11. Bicarbonate transport via ABC system (periplasm)
   ATP [cytosplasm] + H2O [cytosplasm] + Bicarbonate [periplasm] -> ADP [cytosplasm] + H+ [cytosplasm] + Bicarbonate [cytosplasm] + Phosphate [cytosplasm]
   Genes: slr0040 and slr0041 and slr0043 and slr0044

12. Bicarbonate transport (Na/HCO3 cotransport periplasme)
   Sodium [periplasm] + Bicarbonate [periplasm] -> Bicarbonate [cytosplasm] + Sodium [cytosplasm]
   Genes: slr1512 or sll0834

13. CO2 transport via diffusion (extracellular to periplasm)
   CO2 [extracellular] <-> CO2 [periplasm]

14. CO2 transport via diffusion ( cytosol to periplasm )
   CO2 [cytosplasm] -> CO2 [periplasm]

15. Active co2 transporter facilitator (periplasm)
   3 H+ [cytosplasm] + H2O [cytosplasm] + NADPH [cytosplasm] + Plastoquinone [periplasm] + CO2 [periplasm] -> NADP+ [cytosplasm] + Bicarbonate [cytosplasm] + 3 H+ [periplasm] + Plastoquinol [periplasm]
   Genes: sll0519 and sll0223 and slr1279 and sll0522 and sll0521 and slr0261 and sll0520 and slr1281 and (slr1280 or sll8031) and slr1623 and sll1262 and sll1220 and sll1221 and sll1223 and sll0027 and sll0026 and slr1302

16. Active co2 transporter facilitator (tilacoide)
   3 H+ [cytosplasm] + H2O [cytosplasm] + NADPH [cytosplasm] + Plastoquinone [thylakoid] + CO2 [periplasm] -> NADP+ [cytosplasm] + Bicarbonate [cytosplasm] + 3 H+ [thylakoid] + Plastoquinol [thylakoid]
   Genes: sll0519 and sll0223 and slr1279 and sll0522 and sll0521 and slr0261 and sll0520 and slr1281 and (slr1280 or sll8031) and slr1623 and sll1262 and sll1220 and sll1221 and sll1223 and sll1733 and sll1732 and sll1734 and sll1735

17. L-alanine transport via diffusion (extracellular to periplasm)
   L-Alanine [extracellular] <-> L-Alanine [periplasm]

18. L-alanine transport via ABC system (periplasm)
   ATP [cytosplasm] + H2O [cytosplasm] + L-Alanine [periplasm] -> ADP [cytosplasm] + H+ [cytosplasm] + Phosphate [cytosplasm] + L-Alanine [cytosplasm]
   Genes: slr0559 and sll0146 and slr0949 and slr0467 and slr1881

19. L-arginine transport via diffusion (extracellular to periplasm)
   L-Arginine [extracellular] <-> L-Arginine [periplasm]

20. L-arginine transport via ABC system (periplasm), EC 3.6.3.21
   ATP [cytosplasm] + H2O [cytosplasm] + L-Arginine [periplasm] -> ADP [cytosplasm] + H+ [cytosplasm] + Phosphate [cytosplasm] + L-Arginine [cytosplasm]
   Genes: slr1735 and sll1270

21. Glycine transport via diffusion (extracellular to periplasm)
   Glycine [extracellular] <-> Glycine [periplasm]

22. glycine transport via ABC system
   ATP [cytosplasm] + H2O [cytosplasm] + Glycine [periplasm] -> ADP [cytosplasm] + H+ [cytosplasm] + Phosphate [cytosplasm] + Glycine [cytosplasm]
   Genes: slr0559 and sll0146 and slr0949 and slr0467 and slr1881

23. L-glutamine transport via diffusion (extracellular to periplasm)
   L-Glutamine [extracellular] <-> L-Glutamine [periplasm]

24. L-glutamine transport via ABC system (periplasm), EC 3.6.3.21
   ATP [cytosplasm] + H2O [cytosplasm] + L-Glutamine [periplasm] -> ADP [cytosplasm] + H+ [cytosplasm] + Phosphate [cytosplasm] + L-Glutamine [cytosplasm]
   Genes: (slr0559 and sll0146 and slr0949 and slr0467 and slr1881) or (slr1735 and sll1270)

25. L-histidine transport via diffusion (extracellular to periplasm)
   L-Histidine [extracellular] <-> L-Histidine [periplasm]

26. L-histidine transport via ABC system (periplasm), EC 3.6.3.21
   ATP [cytosplasm] + H2O [cytosplasm] + L-Histidine [periplasm] -> ADP [cytosplasm] + H+ [cytosplasm] + Phosphate [cytosplasm] + L-Histidine [cytosplasm]
   Genes: (slr0559 and sll0146 and slr0949 and slr0467 and slr1881) or (slr1735 and sll1270)

27. L-leucine transport via diffusion (extracellular to periplasm)
   L-Leucine [extracellular] <-> L-Leucine [periplasm]

28. L-leucine transport via ABC system (periplasm)
   ATP [cytosplasm] + H2O [cytosplasm] + L-Leucine [periplasm] -> ADP [cytosplasm] + H+ [cytosplasm] + Phosphate [cytosplasm] + L-Leucine [cytosplasm]
   Genes: slr0559 and sll0146 and slr0949 and slr0467 and slr1881

29. L-lysine transport via diffusion (extracellular to periplasm)
   L-Lysine [extracellular] <-> L-Lysine [periplasm]

30. L-lysine transport via ABC system (periplasm), EC 3.6.3.21
   ATP [cytosplasm] + H2O [cytosplasm] + L-Lysine [periplasm] -> ADP [cytosplasm] + H+ [cytosplasm] + Phosphate [cytosplasm] + L-Lysine [cytosplasm]
   Genes: slr1735 and sll1270

31. L-proline transport via diffusion (extracellular to periplasm)
   L-Proline [extracellular] <-> L-Proline [periplasm]

32. L-proline transport via ABC system (periplasm)
   ATP [cytosplasm] + H2O [cytosplasm] + L-Proline [periplasm] -> ADP [cytosplasm] + H+ [cytosplasm] + Phosphate [cytosplasm] + L-Proline [cytosplasm]
   Genes: slr0559 and sll0146 and slr0949 and slr0467 and slr1881

33. L-serine transport via diffusion (extracellular to periplasm)
   L-Serine [extracellular] <-> L-Serine [periplasm]

34. L-serine transport via ABC system (periplasm)
   ATP [cytosplasm] + H2O [cytosplasm] + L-Serine [periplasm] -> ADP [cytosplasm] + H+ [cytosplasm] + Phosphate [cytosplasm] + L-Serine [cytosplasm]
   Genes: slr0559 and sll0146 and slr0949 and slr0467 and slr1881

35. nitrate transport via diffusion (extracellular to periplasm)
   Nitrate [extracellular] <-> Nitrate [periplasm]

36. Nitrate transport via ABC system (periplasm), EC 3.6.3.26
   ATP [cytosplasm] + H2O [cytosplasm] + Nitrate [periplasm] -> ADP [cytosplasm] + H+ [cytosplasm] + Phosphate [cytosplasm] + Nitrate [cytosplasm]
   Genes: sll1450 and sll1452 and sll1453

37. Urea transport via diffusion (extracellular to periplasm)
   Urea [extracellular] <-> Urea [periplasm]

38. Urea transport via ABC system (periplasm)
   ATP [cytosplasm] + H2O [cytosplasm] + Urea [periplasm] -> ADP [cytosplasm] + H+ [cytosplasm] + Phosphate [cytosplasm] + Urea [cytosplasm]
   Genes: slr0447 and slr1200 and slr1201 and sll0764 and sll0374

39. ammonia ireversible transport (periplasm)
   H+ [periplasm] + Ammonium [periplasm] -> H+ [cytosplasm] + Ammonium [cytosplasm]
   Genes: (sll0108) or (sll0537) or (sll1017)

40. ammonia transport via diffusion (extracellular to periplasm)
   Ammonium [extracellular] <-> Ammonium [periplasm]

41. Potasium transport via diffusion (extracellular to periplasm)
   potassium [extracellular] <-> potassium [periplasm]

42. Potasium ireversible transport (periplasm)
   H+ [periplasm] + potassium [periplasm] -> H+ [cytosplasm] + potassium [cytosplasm]
   Genes: sll0493 and slr1509 and slr1508

43. sulfate transport via diffusion (extracellular to periplasm)
   Sulfate [extracellular] <-> Sulfate [periplasm]

44. sulfate transport via ABC system (periplasm), EC 3.6.3.25
   ATP [cytosplasm] + H2O [cytosplasm] + Sulfate [periplasm] -> ADP [cytosplasm] + H+ [cytosplasm] + Phosphate [cytosplasm] + Sulfate [cytosplasm]
   Genes: slr1452 and slr1453 and slr1454 and slr1455

45. phosphate transport via ABC system (uptake, periplasm), EC 3.6.3.27
   ATP [cytosplasm] + H2O [cytosplasm] + Phosphate [periplasm] -> ADP [cytosplasm] + H+ [cytosplasm] + 2 Phosphate [cytosplasm]
   Genes: (sll0679 or sll0680 or slr1247) and (sll0681 or slr1248) and (sll0682 or slr1249) and (sll0683 or sll0684 or slr1250)

46. phosphate transport via diffusion (extracellular to periplasm)
   Phosphate [extracellular] <-> Phosphate [periplasm]

47. molybdate transport via diffusion (extracellular to periplasm)
   Molybdate [extracellular] <-> Molybdate [periplasm]

48. molybdate transport via ABC system (periplasm), EC 3.6.3.29
   ATP [cytosplasm] + H2O [cytosplasm] + Molybdate [periplasm] -> ADP [cytosplasm] + H+ [cytosplasm] + Phosphate [cytosplasm] + Molybdate [cytosplasm]
   Genes: sll0738 and sll0739

49. iron (III) transport via diffusion (extracellular to periplasm)
   Fe3+ [extracellular] <-> Fe3+ [periplasm]

50. iron (III) transport via ABC system, EC 3.6.3.30
   ATP [cytosplasm] + H2O [cytosplasm] + Fe3+ [periplasm] -> ADP [cytosplasm] + H+ [cytosplasm] + Phosphate [cytosplasm] + Fe3+ [cytosplasm]
   Genes: (slr1295 and slr0327 and sll1878) or (slr0513 and slr0327 and sll1878)

51. iron (II) transport via diffusion (extracellular to periplasm)
   Fe2+ [extracellular] <-> Fe2+ [periplasm]

52. iron (II) transport via ABC system (periplasm)
   ATP [cytosplasm] + H2O [cytosplasm] + Fe2+ [periplasm] -> ADP [cytosplasm] + H+ [cytosplasm] + Phosphate [cytosplasm] + Fe2+ [cytosplasm]
   Genes: Sll1392

53. sodium transport out via proton antiport (cytoplasm to periplasm)
   H+ [periplasm] + Sodium [cytosplasm] <-> H+ [cytosplasm] + Sodium [periplasm]
   Genes: (slr1727) or (sll0273) or (slr1595) or (sll0689) or (slr0415) or (sll0556)

54. sodium transport via diffusion (extracellular to periplasm)
   Sodium [extracellular] <-> Sodium [periplasm]

55. Manganese (Mn+2) transport via diffusion (extracellular to periplasm)
   Mn2+ [extracellular] <-> Mn2+ [periplasm]

56. manganese (Mn+2) transport in via proton symport (periplasm)
   H+ [periplasm] + Mn2+ [periplasm] -> H+ [cytosplasm] + Mn2+ [cytosplasm]
   Genes: (sll1599) and (sll1600) and (sll1598)

57. magnesium (Mg+2) transport via diffusion (extracellular to periplasm)
   magnesium [extracellular] <-> magnesium [periplasm]

58. magnesium (+2) transport in via P-type Atpase
   ATP [cytosplasm] + H2O [cytosplasm] + magnesium [periplasm] -> ADP [cytosplasm] + H+ [cytosplasm] + Phosphate [cytosplasm] + magnesium [cytosplasm]
   Genes: (slr0014) or (slr1216)

59. oxygen transport via diffusion (extracellular to periplasm)
   O2 [extracellular] <-> O2 [periplasm]

60. H2O transport via diffusion (extracellular to periplasm)
   H2O [extracellular] <-> H2O [periplasm]

61. H2O transport via diffusion (periplasm)
   H2O [periplasm] <-> H2O [cytosplasm]
   Genes: slr2057

62. H2O transport via diffusion (tilacoid)
   H2O [thylakoid] <-> H2O [cytosplasm]
   Genes: slr2057

63. putrescine transport via diffusion (extracellular to periplasm)
   Putrescine [extracellular] <-> Putrescine [periplasm]

64. putrescine transport via ABC system (periplasm), EC 3.6.3.31
   ATP [cytosplasm] + H2O [cytosplasm] + Putrescine [periplasm] -> ADP [cytosplasm] + H+ [cytosplasm] + Phosphate [cytosplasm] + Putrescine [cytosplasm]

65. putrescine transport in via proton symport
   H+ [periplasm] + Putrescine [periplasm] -> H+ [cytosplasm] + Putrescine [cytosplasm]

66. spermidine transport via diffusion (extracellular to periplasm)
   Spermidine [extracellular] <-> Spermidine [periplasm]

67. spermidine transport via ABC system (periplasm), EC 3.6.3.31
   ATP [cytosplasm] + H2O [cytosplasm] + Spermidine [periplasm] -> ADP [cytosplasm] + H+ [cytosplasm] + Phosphate [cytosplasm] + Spermidine [cytosplasm]

68. spermidine transport in via proton symport
   H+ [periplasm] + Spermidine [periplasm] -> H+ [cytosplasm] + Spermidine [cytosplasm]

69. copper (Cu+2) transport via diffusion (extracellular to periplasm)
   Cu2+ [extracellular] <-> Cu2+ [periplasm]

70. Copper (Cu+2) ABC transporter (periplasm)
   ATP [cytosplasm] + H2O [cytosplasm] + Cu2+ [periplasm] -> ADP [cytosplasm] + H+ [cytosplasm] + Phosphate [cytosplasm] + Cu2+ [cytosplasm]
   Genes: slr1950

71. Copper (Cu+2) ABC transporter (periplasm), EC 3.6.3, 3.6.3.4
   ATP [cytosplasm] + H2O [cytosplasm] + Cu2+ [cytosplasm] -> ADP [cytosplasm] + H+ [cytosplasm] + Phosphate [cytosplasm] + Cu2+ [thylakoid]
   Genes: sll1920

72. zinc (Zn+2) transport via diffusion (extracellular to periplasm)
   Zinc [extracellular] <-> Zinc [periplasm]

73. zinc (Zn+2) transport via ABC system (periplasm), EC 3.6.3.5
   ATP [cytosplasm] + H2O [cytosplasm] + Zinc [periplasm] -> ADP [cytosplasm] + H+ [cytosplasm] + Phosphate [cytosplasm] + Zinc [cytosplasm]
   Genes: (slr2043) and (slr2045) and (slr2044)

74. Zinc (Zn+2) ABC transporter (periplasm), EC 3.6.3.5
   ATP [cytosplasm] + H2O [cytosplasm] + Zinc [cytosplasm] -> ADP [cytosplasm] + H+ [cytosplasm] + Phosphate [cytosplasm] + Zinc [periplasm]
   Genes: slr0798

75. cobalt (Co+2) transport via diffusion (extracellular to periplasm)
   Co2+ [extracellular] <-> Co2+ [periplasm]

76. Cobalt (Co+2) ABC transporter (periplasm)
   ATP [cytosplasm] + H2O [cytosplasm] + Co2+ [periplasm] -> ADP [cytosplasm] + H+ [cytosplasm] + Phosphate [cytosplasm] + Co2+ [cytosplasm]
   Genes: sll0383 and sll0384 and sll0385

77. Cobalt (Co+2) ABC transporter (periplasm)
   ATP [cytosplasm] + H2O [cytosplasm] + Co2+ [cytosplasm] -> ADP [cytosplasm] + H+ [cytosplasm] + Phosphate [cytosplasm] + Co2+ [periplasm]
   Genes: slr0797

78. Ni (Ni+2) transport via diffusion (extracellular to periplasm)
   nickel [extracellular] <-> nickel [periplasm]

79. Nickle (Ni+2) ABC transporter (periplasm)
   ATP [cytosplasm] + H2O [cytosplasm] + nickel [periplasm] -> ADP [cytosplasm] + H+ [cytosplasm] + Phosphate [cytosplasm] + nickel [cytosplasm]
   Genes: sll0383 and sll0384 and sll0385

80. calcium (Ca+2) transport via diffusion (extracellular to periplasm), EC 3.6.3.8
   Calcium [extracellular] <-> Calcium [periplasm]

81. calcium transport via ABC system (periplasm), EC 3.6.3, 3.6.3.8
   ATP [cytosplasm] + H2O [cytosplasm] + Calcium [periplasm] -> ADP [cytosplasm] + H+ [cytosplasm] + Phosphate [cytosplasm] + Calcium [cytosplasm]
   Genes: sll1614

82. calcium (Ca+2) transport out via proton antiport (periplasm)
   H+ [periplasm] + Calcium [cytosplasm] -> H+ [cytosplasm] + Calcium [periplasm]
   Genes: slr1336

83. acetate transport via diffusion (extracellular to periplasm)
   Acetate [extracellular] <-> Acetate [periplasm]

84. acetate reversible transport via proton symport (periplasm)
   H+ [periplasm] + Acetate [periplasm] <-> H+ [cytosplasm] + Acetate [cytosplasm]

85. Photon transport ext
   Photon [extracellular] <-> Photon [periplasm]

86. Photon transport pp
   Photon [periplasm] <-> Photon [cytosplasm]

87. Cyanate transport via diffusion (extracellular to periplasm)
   Cyanate [extracellular] <-> Cyanate [periplasm]

88. Cyanate transport via proton symport (periplasm)
   H+ [periplasm] + Cyanate [periplasm] -> H+ [cytosplasm] + Cyanate [cytosplasm]

89. citrate transport via diffusion (extracellular to periplasm)
   Citrate [extracellular] <-> Citrate [periplasm]

90. pyruvate transport via diffusion (periplasm to cytosol)
   H+ [periplasm] + Citrate [periplasm] <-> H+ [cytosplasm] + Citrate [cytosplasm]

91. hydrogen transport
   H2 [extracellular] <-> H2 [periplasm]

92. hydrogen transport
   H2 [periplasm] <-> H2 [cytosplasm]

93. Malate transport via diffusion (extracellular to periplasm)
   L-Malate [extracellular] <-> L-Malate [periplasm]

94. Malate transport via diffusion (periplasm to cytosol)
   H+ [periplasm] + L-Malate [periplasm] <-> H+ [cytosplasm] + L-Malate [cytosplasm]

95. alpha-ketoglutarate transport via diffusion (extracellular to periplasm)
   2-Oxoglutarate [extracellular] <-> 2-Oxoglutarate [periplasm]

96. alpha-ketoglutarate transport via diffusion (periplasm to cytosol)
   H+ [periplasm] + 2-Oxoglutarate [periplasm] <-> H+ [cytosplasm] + 2-Oxoglutarate [cytosplasm]

97. succinate transport via diffusion (extracellular to periplasm)
   Succinate [extracellular] <-> Succinate [periplasm]

98. succinate transport via diffusion (periplasm to cytosol)
   H+ [periplasm] + Succinate [periplasm] <-> H+ [cytosplasm] + Succinate [cytosplasm]

99. pyruvate transport via diffusion (extracellular to periplasm)
   Pyruvate [extracellular] <-> Pyruvate [periplasm]

100. pyruvate transport via diffusion (periplasm to cytosol)
   H+ [periplasm] + Pyruvate [periplasm] <-> H+ [cytosplasm] + Pyruvate [cytosplasm]

101. fumarate transport via diffusion (extracellular to periplasm)
   Fumarate [extracellular] <-> Fumarate [periplasm]

102. fumarate transport via diffusion (periplasm to cytosol)
   H+ [periplasm] + Fumarate [periplasm] <-> H+ [cytosplasm] + Fumarate [cytosplasm]

103. proton transport via diffusion (extracellular to periplasm)
   H+ [extracellular] <-> H+ [periplasm]

104. co transport via diffusion (extracellular to periplasm)
   Carbon monoxide [extracellular] <-> Carbon monoxide [periplasm]

105. co transport via diffusion (periplasm to cytosol)
   Carbon monoxide [periplasm] <-> Carbon monoxide [cytosplasm]

106. Glucosylglycerol transport via diffusion (extracellular to periplasm)
   2-(beta-D-Glucosyl)-sn-glycerol [extracellular] <-> 2-(beta-D-Glucosyl)-sn-glycerol [periplasm]

107. Glucosylglycerol ABC transporter (periplasm)
   ATP [cytosplasm] + H2O [cytosplasm] + 2-(beta-D-Glucosyl)-sn-glycerol [periplasm] -> ADP [cytosplasm] + H+ [cytosplasm] + Phosphate [cytosplasm] + 2-(beta-D-Glucosyl)-sn-glycerol [cytosplasm]
   Genes: slr0747 and slr0529 and slr0530 and slr0531

108. sucrose transport transport via diffusion (extracellular to periplasm)
   Sucrose [extracellular] <-> Sucrose [periplasm]

109. sucrose ABC transporter (periplasm)
   ATP [cytosplasm] + H2O [cytosplasm] + Sucrose [periplasm] -> ADP [cytosplasm] + H+ [cytosplasm] + Phosphate [cytosplasm] + Sucrose [cytosplasm]
   Genes: slr0747 and slr0529 and slr0530 and slr0531

Genes: sll0771, slr1145, sll1102, sll1103and, sll1104, slr0040, slr0041, slr0043, slr0044, slr1512, sll0834, sll0519, sll0223, slr1279, sll0522, sll0521, slr0261, sll0520, slr1281, slr1280, sll8031, slr1623, sll1262, sll1220, sll1221, sll1223, sll0027, sll0026, slr1302, sll1733, sll1732, sll1734, sll1735, slr0559, sll0146, slr0949, slr0467, slr1881, slr1735, sll1270, sll1450, sll1452, sll1453, slr0447, slr1200, slr1201, sll0764, sll0374, sll0108, sll0537, sll1017, sll0493, slr1509, slr1508, slr1452, slr1453, slr1454, slr1455, sll0679, sll0680, slr1247, sll0681, slr1248, sll0682, slr1249, sll0683, sll0684, slr1250, sll0738, sll0739, slr1295, slr0327, sll1878, slr0513, Sll1392, slr1727, sll0273, slr1595, sll0689, slr0415, sll0556, sll1599, sll1600, sll1598, slr0014, slr1216, slr2057, slr1950, sll1920, slr2043, slr2045, slr2044, sll0383, sll0384, sll0385, slr0798, slr0797, sll1614, slr1336, slr0747, slr0529, slr0530, slr0531